# Glyoxylate and dicarboxylate metabolism - Wolbachia endosymbiont of Spodoptera picta
KEGG pathway wes00630
Organism: Wolbachia endosymbiont of Spodoptera picta (Prokaryotes > Bacteria > Alphaproteobacteria > Wolbachia)
The steps and any description are KEGG's general ones. This genome's genes are matched to them by orthology.
Class: Metabolism > Carbohydrate metabolism

## Glyoxylate cycle (module M00012, partly present)
1. Acetyl-CoA + Oxaloacetate <=> Citrate. Citrate + CoA <=> Acetyl-CoA + H2O + Oxaloacetate (R00351, EC 2.3.3.1). Catalysed by citrate synthase: JKF54_03655.
2. Citrate <=> cis-Aconitate. Citrate <=> cis-Aconitate + H2O (R01325, EC 4.2.1.3). Catalysed by aconitate hydratase: acnA (JKF54_04755).
3. cis-Aconitate <=> Isocitrate. Isocitrate <=> cis-Aconitate + H2O (R01900, EC 4.2.1.3). Catalysed by aconitate hydratase: acnA.
4. Isocitrate => Glyoxylate. Reaction R00479. No gene is listed for this step.
5. Acetyl-CoA + Glyoxylate => (S)-Malate. Reaction R00472 or R00473 then R10612. No gene is listed for this step.
6. (S)-Malate <=> Oxaloacetate. (S)-Malate + NAD+ <=> Oxaloacetate + NADH + H+ (R00342, EC 1.1.1.37). Catalysed by malate dehydrogenase: mdh (JKF54_04390).

## Further reactions
  Propanoyl-CoA => (S)-Methylmalonyl-CoA. ATP + Propanoyl-CoA + HCO3- <=> ADP + Orthophosphate + (S)-Methylmalonyl-CoA (R01859, EC 6.4.1.3). Catalysed by propionyl-CoA carboxylase alpha subunit: JKF54_02520; propionyl-CoA carboxylase beta subunit: JKF54_04235.
  2-Phosphoglycolate => Glycolate. 2-Phosphoglycolate + H2O <=> Glycolate + Orthophosphate (R01334, EC 3.1.3.18). Catalysed by phosphoglycolate phosphatase: JKF54_05795.
  Glycine => L-Serine. 5,10-Methylenetetrahydrofolate + Glycine + H2O <=> Tetrahydrofolate + L-Serine (R00945, EC 2.1.2.1). Catalysed by glycine hydroxymethyltransferase: JKF54_03520.
  Glycine => Ammonia. Glycine + Tetrahydrofolate + NAD+ <=> 5,10-Methylenetetrahydrofolate + Ammonia + CO2 + NADH + H+ (R01221, EC 1.4.1.27). Catalysed by dihydrolipoyl dehydrogenase: lpdA (JKF54_00735), lpdA (JKF54_04200).
  L-Glutamate => L-Glutamine. ATP + L-Glutamate + Ammonia <=> ADP + Orthophosphate + L-Glutamine (R00253, EC 6.3.1.2). Catalysed by glutamine synthetase: JKF54_00565.
